A KEGG organism pathway
Organism: Nitratidesulfovibrio vulgaris RCH1 (Prokaryotes > Bacteria > Thermodesulfobacteriota > Nitratidesulfovibrio)
Derived from the reference map by orthology, which does not show that the pathway is active here.

Reactions
  UDP-N-acetyl-alpha-D-glucosamine => UDP-N-acetyl-3-(1-carboxyvinyl)-D-glucosamine. Phosphoenolpyruvate + UDP-N-acetyl-alpha-D-glucosamine <=> UDP-N-acetyl-3-(1-carboxyvinyl)-D-glucosamine + Orthophosphate (R00660, EC 2.5.1.7). Catalysed by UDP-N-acetylglucosamine 1-carboxyvinyltransferase: Deval_3012.
  UDP-N-acetyl-3-(1-carboxyvinyl)-D-glucosamine => UDP-N-acetylmuramate. UDP-N-acetylmuramate + NAD+ <=> UDP-N-acetyl-3-(1-carboxyvinyl)-D-glucosamine + NADH + H+ (R03191, EC 1.3.1.98). Catalysed by UDP-N-acetylmuramate dehydrogenase: Deval_2307.
  UDP-N-acetylmuramate => UDP-N-acetylmuramoyl-L-alanine. ATP + UDP-N-acetylmuramate + L-Alanine <=> ADP + Orthophosphate + UDP-N-acetylmuramoyl-L-alanine (R03193, EC 6.3.2.8). Catalysed by UDP-N-acetylmuramate--alanine ligase: Deval_2308.
  UDP-N-acetylmuramoyl-L-alanine => UDP-N-acetylmuramoyl-L-alanyl-D-glutamate. ATP + UDP-N-acetylmuramoyl-L-alanine + D-Glutamate <=> ADP + Orthophosphate + UDP-N-acetylmuramoyl-L-alanyl-D-glutamate (R02783, EC 6.3.2.9). Catalysed by UDP-N-acetylmuramoylalanine--D-glutamate ligase: Deval_2311.
  UDP-N-acetylmuramoyl-L-alanyl-gamma-D-glutamyl-L-lysine + D-Alanyl-D-alanine => UDPMurNAc(oyl-L-Ala-D-gamma-Glu-L-Lys-D-Ala-D-Ala). ATP + UDP-N-acetylmuramoyl-L-alanyl-gamma-D-glutamyl-L-lysine + D-Alanyl-D-alanine <=> ADP + Orthophosphate + UDPMurNAc(oyl-L-Ala-D-gamma-Glu-L-Lys-D-Ala-D-Ala) (R04573, EC 6.3.2.10). Catalysed by UDP-N-acetylmuramoyl-tripeptide--D-alanyl-D-alanine ligase: Deval_2313.
  UDPMurNAc(oyl-L-Ala-D-gamma-Glu-L-Lys-D-Ala-D-Ala) + di-trans,poly-cis-Undecaprenyl phosphate => MurAc(oyl-L-Ala-D-gamma-Glu-L-Lys-D-Ala-D-Ala)-diphospho-undecaprenol. UDPMurNAc(oyl-L-Ala-D-gamma-Glu-L-Lys-D-Ala-D-Ala) + di-trans,poly-cis-Undecaprenyl phosphate <=> UMP + MurAc(oyl-L-Ala-D-gamma-Glu-L-Lys-D-Ala-D-Ala)-diphospho-undecaprenol (R05629, EC 2.7.8.13). Catalysed by phospho-N-acetylmuramoyl-pentapeptide-transferase: Deval_2312.
  MurAc(oyl-L-Ala-D-gamma-Glu-L-Lys-D-Ala-D-Ala)-diphospho-undecaprenol => Undecaprenyl-diphospho-N-acetylmuramoyl-(N-acetylglucosamine)-L-alanyl-gamma-D-glutamyl-L-lysyl-D-alanyl-D-alanine. MurAc(oyl-L-Ala-D-gamma-Glu-L-Lys-D-Ala-D-Ala)-diphospho-undecaprenol + UDP-N-acetyl-alpha-D-glucosamine <=> Undecaprenyl-diphospho-N-acetylmuramoyl-(N-acetylglucosamine)-L-alanyl-gamma-D-glutamyl-L-lysyl-D-alanyl-D-alanine + UDP (R05662, EC 2.4.1.227). Catalysed by UDP-N-acetylglucosamine--N-acetylmuramyl-(pentapeptide) pyrophosphoryl-undecaprenol N-acetylglucosamine transferase: Deval_2309.
  UDP-N-acetylmuramoyl-L-alanyl-D-glutamate => UDP-N-acetylmuramoyl-L-alanyl-gamma-D-glutamyl-meso-2,6-diaminopimelate. ATP + UDP-N-acetylmuramoyl-L-alanyl-D-glutamate + meso-2,6-Diaminoheptanedioate <=> ADP + Orthophosphate + UDP-N-acetylmuramoyl-L-alanyl-gamma-D-glutamyl-meso-2,6-diaminopimelate (R02788, EC 6.3.2.13). Catalysed by UDP-N-acetylmuramoyl-L-alanyl-D-glutamate--2,6-diaminopimelate ligase: Deval_2314.
  UDP-N-acetylmuramoyl-L-alanyl-gamma-D-glutamyl-meso-2,6-diaminopimelate + D-Alanyl-D-alanine => UDP-N-acetylmuramoyl-L-alanyl-D-glutamyl-6-carboxy-L-lysyl-D-alanyl-D-alanine. ATP + UDP-N-acetylmuramoyl-L-alanyl-gamma-D-glutamyl-meso-2,6-diaminopimelate + D-Alanyl-D-alanine <=> ADP + Orthophosphate + UDP-N-acetylmuramoyl-L-alanyl-D-glutamyl-6-carboxy-L-lysyl-D-alanyl-D-alanine (R04617, EC 6.3.2.10). Catalysed by UDP-N-acetylmuramoyl-tripeptide--D-alanyl-D-alanine ligase: Deval_2313.
  UDP-N-acetylmuramoyl-L-alanyl-D-glutamyl-6-carboxy-L-lysyl-D-alanyl-D-alanine + di-trans,poly-cis-Undecaprenyl phosphate => Undecaprenyl-diphospho-N-acetylmuramoyl-L-alanyl-D-glutamyl-meso-2,6-diaminopimeloyl-D-alanyl-D-alanine. UDP-N-acetylmuramoyl-L-alanyl-D-glutamyl-6-carboxy-L-lysyl-D-alanyl-D-alanine + di-trans,poly-cis-Undecaprenyl phosphate <=> UMP + Undecaprenyl-diphospho-N-acetylmuramoyl-L-alanyl-D-glutamyl-meso-2,6-diaminopimeloyl-D-alanyl-D-alanine (R05630, EC 2.7.8.13). Catalysed by phospho-N-acetylmuramoyl-pentapeptide-transferase: Deval_2312.
  Undecaprenyl-diphospho-N-acetylmuramoyl-L-alanyl-D-glutamyl-meso-2,6-diaminopimeloyl-D-alanyl-D-alanine => Undecaprenyl-diphospho-N-acetylmuramoyl-(N-acetylglucosamine)-L-alanyl-D-glutamyl-meso-2,6-diaminopimeloyl-D-alanyl-D-alanine. Undecaprenyl-diphospho-N-acetylmuramoyl-L-alanyl-D-glutamyl-meso-2,6-diaminopimeloyl-D-alanyl-D-alanine + UDP-N-acetyl-alpha-D-glucosamine <=> Undecaprenyl-diphospho-N-acetylmuramoyl-(N-acetylglucosamine)-L-alanyl-D-glutamyl-meso-2,6-diaminopimeloyl-D-alanyl-D-alanine + UDP (R05032, EC 2.4.1.227). Catalysed by UDP-N-acetylglucosamine--N-acetylmuramyl-(pentapeptide) pyrophosphoryl-undecaprenol N-acetylglucosamine transferase: Deval_2309.
  UDP-N-acetyl-3-(1-carboxyvinyl)-D-glucosamine => UDP-N-acetylmuramate. UDP-N-acetylmuramate + NADP+ <=> UDP-N-acetyl-3-(1-carboxyvinyl)-D-glucosamine + NADPH + H+ (R03192, EC 1.3.1.98). Catalysed by UDP-N-acetylmuramate dehydrogenase: Deval_2307.
  D-Alanine <=> D-Alanyl-D-alanine. ATP + 2 D-Alanine <=> ADP + Orthophosphate + D-Alanyl-D-alanine (R01150, EC 6.3.2.4). Catalysed by D-alanine-D-alanine ligase: Deval_0301.
  trans,trans-Farnesyl diphosphate => di-trans,poly-cis-Undecaprenyl diphosphate. trans,trans-Farnesyl diphosphate + 8 Isopentenyl diphosphate <=> di-trans,poly-cis-Undecaprenyl diphosphate + 8 Diphosphate (R06447, EC 2.5.1.31). Catalysed by undecaprenyl diphosphate synthase: Deval_0800.
  di-trans,poly-cis-Undecaprenyl diphosphate => di-trans,poly-cis-Undecaprenyl phosphate. di-trans,poly-cis-Undecaprenyl diphosphate + H2O <=> di-trans,poly-cis-Undecaprenyl phosphate + Orthophosphate (R05627, EC 3.6.1.27). Catalysed by undecaprenyl-diphosphatase: Deval_1632.

Other genes on the map
  Deval_2130: monofunctional biosynthetic peptidoglycan transglycosylase [K03814; EC 2.4.99.28]
  Deval_0578: penicillin-binding protein, 1A family [K05366; EC 2.4.99.28, 3.4.16.4]
  Deval_0724: penicillin-binding protein 2 [K05515; EC 3.4.16.4]
  Deval_2315: Peptidoglycan glycosyltransferase [K03587; EC 3.4.16.4]

The pathway described above: Peptidoglycan biosynthesis - Nitratidesulfovibrio vulgaris RCH1
KEGG pathway dvg00550
Class: Metabolism > Glycan biosynthesis and metabolism

Peptidoglycan is a macromolecule made of long aminosugar strands cross-linked by short peptides. It forms the cell wall in bacteria surrounding the cytoplasmic membrane. The glycan strands are typically comprised of repeating N-acetylglucosamine (GlcNAc) and N-acetylmuramic acid (MurNAc) disaccharides. Each MurNAc is linked to a peptide of three to five amino acid residues. Disaccharide subunits are first assembled on the cytoplasmic side of the bacterial membrane on a polyisoprenoid anchor (lipid I and II). Polymerization of disaccharide subunits by transglycosylases and cross-linking of glycan strands by transpeptidases occur on the other side of the membrane. Bacterial cell wall biosynthesis inhibitors form a major class of antibiotics.
